Biosynthesis of secondary metabolites - Mycolicibacterium crocinum (part 2 of 3)
KEGG pathway mcro01110
Organism: Mycolicibacterium crocinum (Prokaryotes > Bacteria > Actinomycetota > Mycolicibacterium)
Projected from a reference pathway through KEGG orthologs, so not all of it need apply to this organism.

## Glyoxylate cycle (module M00012, partly present)
(5) Acetyl-CoA + Glyoxylate <=> (S)-Malate. (S)-Malate + CoA <=> Acetyl-CoA + H2O + Glyoxylate (R00472, EC 2.3.3.9). Catalysed by malate synthase: MI149_17075.
(6) (S)-Malate <=> Oxaloacetate. Reaction R00342. No gene is listed for this step.

## Trehalose biosynthesis, D-glucose-1P => trehalose (module M00565, partly present)
(1) D-Glucose 1-phosphate <=> ADP-glucose. ATP + D-Glucose 1-phosphate <=> Diphosphate + ADP-glucose (R00948, EC 2.7.7.27). Catalysed by glucose-1-phosphate adenylyltransferase: glgC (MI149_23135).
(2) ADP-glucose <=> Amylose. Reaction R02421. No gene is listed for this step.
(3) Amylose <=> Starch (R02110, EC 2.4.1.18). Catalysed by 1,4-alpha-glucan branching enzyme: glgB (MI149_22210); 1,4-alpha-glucan branching enzyme: MI149_09490.
(4) Starch <=> Maltodextrin. Starch + n H2O <=> (n+1) Maltodextrin (R11261, EC 3.2.1.68). Catalysed by isoamylase: glgX (MI149_01245), glgX (MI149_14545).
(5) Maltodextrin <=> 1-alpha-D-[(1->4)-alpha-D-Glucosyl](n-1)-alpha-D-glucopyranoside (R01824, EC 5.4.99.15). Catalysed by (1->4)-alpha-D-glucan 1-alpha-D-glucosylmutase: treY (MI149_14540).
(6) 1-alpha-D-[(1->4)-alpha-D-Glucosyl](n-1)-alpha-D-glucopyranoside <=> alpha,alpha-Trehalose. 1-alpha-D-[(1->4)-alpha-D-Glucosyl](n-1)-alpha-D-glucopyranoside + H2O <=> alpha,alpha-Trehalose + Maltodextrin (R11256, EC 3.2.1.141). Catalysed by maltooligosyltrehalose trehalohydrolase: treZ (MI149_14535).

## Phenylalanine biosynthesis, chorismate => phenylpyruvate => phenylalanine (module M00024, partly present)
(1) Chorismate <=> Prephenate (R01715, EC 5.4.99.5). Catalysed by chorismate mutase: MI149_16645, MI149_24155.
(2) Prephenate <=> Phenylpyruvate. Prephenate <=> Phenylpyruvate + H2O + CO2 (R01373, EC 4.2.1.51, 4.2.1.91). Catalysed by cyclohexadienyl dehydratase: MI149_16130; prephenate dehydratase: pheA (MI149_28120).
(3) Phenylpyruvate <=> L-Phenylalanine. L-Phenylalanine + 2-Oxoglutarate <=> Phenylpyruvate + L-Glutamate (R00694, EC 2.6.1.9). Catalysed by histidinol-phosphate aminotransferase: MI149_06095, MI149_14640, hisC.

## Further reactions
* Obtusifoliol <=> 4alpha-Methyl-5alpha-ergosta-8,14,24(28)-trien-3beta-ol. Obtusifoliol + 3 [Reduced NADPH---hemoprotein reductase] + 3 Oxygen <=> 4alpha-Methyl-5alpha-ergosta-8,14,24(28)-trien-3beta-ol + Formate + 3 [Oxidized NADPH---hemoprotein reductase] + 4 H2O (R05731, EC 1.14.14.154). Catalysed by sterol 14alpha-demethylase: MI149_25745.
* Lanosterol <=> 4,4-Dimethyl-5alpha-cholesta-8,14,24-trien-3beta-ol. Lanosterol + 3 [Reduced NADPH---hemoprotein reductase] + 3 Oxygen <=> 4,4-Dimethyl-5alpha-cholesta-8,14,24-trien-3beta-ol + Formate + 3 [Oxidized NADPH---hemoprotein reductase] + 4 H2O (R05640, EC 1.14.14.154). Catalysed by sterol 14alpha-demethylase: MI149_25745.
* OPC8-CoA <=> trans-2-Enoyl-OPC8-CoA. OPC8-CoA + FAD <=> trans-2-Enoyl-OPC8-CoA + FADH2 (R07888, EC 1.3.3.6). Catalysed by acyl-CoA oxidase: MI149_19935.
* 3-Oxo-OPC8-CoA <=> OPC6-CoA. OPC6-CoA + Acetyl-CoA <=> CoA + 3-Oxo-OPC8-CoA (R07891, EC 2.3.1.16). Catalysed by acetyl-CoA acyltransferase: MI149_06435, MI149_06900, MI149_13495, MI149_15980, MI149_21880, MI149_21945.
* OPC6-CoA <=> trans-2-Enoyl-OPC6-CoA. OPC6-CoA + FAD <=> trans-2-Enoyl-OPC6-CoA + FADH2 (R07892, EC 1.3.3.6). Catalysed by acyl-CoA oxidase: MI149_19935.
* 3-Oxo-OPC6-CoA <=> OPC4-CoA. OPC4-CoA + Acetyl-CoA <=> CoA + 3-Oxo-OPC6-CoA (R07895, EC 2.3.1.16). Catalysed by acetyl-CoA acyltransferase: MI149_06435, MI149_06900, MI149_13495, MI149_15980, MI149_21880, MI149_21945.
* OPC4-CoA <=> trans-2-Enoyl-OPC4-CoA. OPC4-CoA + FAD <=> trans-2-Enoyl-OPC4-CoA + FADH2 (R07896, EC 1.3.3.6). Catalysed by acyl-CoA oxidase: MI149_19935.
* 3-Oxo-OPC4-CoA <=> (+)-7-Isojasmonic acid CoA. (+)-7-Isojasmonic acid CoA + Acetyl-CoA <=> CoA + 3-Oxo-OPC4-CoA (R07899, EC 2.3.1.16). Catalysed by acetyl-CoA acyltransferase: MI149_06435, MI149_06900, MI149_13495, MI149_15980, MI149_21880, MI149_21945.
* Acetyl-CoA <=> Acetoacetyl-CoA. 2 Acetyl-CoA <=> CoA + Acetoacetyl-CoA (R00238, EC 2.3.1.16, 2.3.1.9). Catalysed by acetyl-CoA C-acetyltransferase: MI149_02170, MI149_06525, MI149_07840, MI149_16885, MI149_21660, MI149_21745, MI149_22225, MI149_24120, MI149_24430, MI149_24890, MI149_25150, MI149_25205, MI149_26090, MI149_26225, MI149_26290; acetyl-CoA acyltransferase: MI149_06435, MI149_06900, MI149_13495, MI149_15980, MI149_21880, MI149_21945.
* Acetoacetyl-CoA + Acetyl-CoA <=> (S)-3-Hydroxy-3-methylglutaryl-CoA. (S)-3-Hydroxy-3-methylglutaryl-CoA + CoA <=> Acetyl-CoA + H2O + Acetoacetyl-CoA (R01978, EC 2.3.3.10). Catalysed by hydroxymethylglutaryl-CoA synthase: MI149_21750.
* D-Ribulose 1,5-bisphosphate <=> 2-Phosphoglycolate + 3-Phospho-D-glycerate. D-Ribulose 1,5-bisphosphate + Oxygen <=> 3-Phospho-D-glycerate + 2-Phosphoglycolate (R03140, EC 4.1.1.39). Catalysed by ribulose-bisphosphate carboxylase large chain: MI149_09350; ribulose-bisphosphate carboxylase small chain: MI149_09345.
* 2-Phosphoglycolate <=> Glycolate. 2-Phosphoglycolate + H2O <=> Glycolate + Orthophosphate (R01334, EC 3.1.3.18). Catalysed by phosphoglycolate phosphatase: MI149_19275.
* Glycolate + Oxygen <=> Glyoxylate + Hydrogen peroxide (R00475, EC 1.1.3.15). Catalysed by glycolate dehydrogenase FAD-linked subunit: MI149_21295, MI149_22830.
* Hydrogen peroxide <=> Oxygen. 2 Hydrogen peroxide <=> Oxygen + 2 H2O (R00009, EC 1.11.1.6). Catalysed by catalase: MI149_13350, MI149_27220.
* Glycine <=> L-Serine. 5,10-Methylenetetrahydrofolate + Glycine + H2O <=> Tetrahydrofolate + L-Serine (R00945, EC 2.1.2.1). Catalysed by glycine hydroxymethyltransferase: MI149_06635.
* Glycine <=> Ammonia. Glycine + Tetrahydrofolate + NAD+ <=> 5,10-Methylenetetrahydrofolate + Ammonia + CO2 + NADH + H+ (R01221, EC 1.4.1.27). Catalysed by glycine cleavage system P protein (glycine dehydrogenase): gcvP (MI149_17090); dihydrolipoyl dehydrogenase: lpdA (MI149_04040); glycine cleavage system T protein (aminomethyltransferase): gcvT (MI149_19070); glycine cleavage system H protein: gcvH (MI149_17115).
* 2-Methoxy-6-all-trans-polyprenyl-1,4-benzoquinol <=> 5-Methoxy-2-methyl-3-(all-trans-polyprenyl)benzene-1,4-diol. S-Adenosyl-L-methionine + 2-Methoxy-6-all-trans-polyprenyl-1,4-benzoquinol <=> S-Adenosyl-L-homocysteine + 5-Methoxy-2-methyl-3-(all-trans-polyprenyl)benzene-1,4-diol (R09737, EC 2.1.1.201). Catalysed by demethylmenaquinone methyltransferase / 2-methoxy-6-polyprenyl-1,4-benzoquinol methylase: MI149_04705.
* 3,4-Dihydroxy-L-phenylalanine <=> 4,5-seco-Dopa. 3,4-Dihydroxy-L-phenylalanine + Oxygen <=> 4,5-seco-Dopa (R08836, EC 1.13.11.-). Catalysed by 4,5-DOPA dioxygenase extradiol: ygiD (MI149_09680).
* D-Fructose 6-phosphate <=> D-Mannose 6-phosphate. D-Mannose 6-phosphate <=> D-Fructose 6-phosphate (R00772, EC 5.3.1.8). Catalysed by mannose-6-phosphate isomerase: manA (MI149_08435).
* D-Mannose 6-phosphate <=> D-Mannose 1-phosphate (R01818, EC 5.4.2.8). Catalysed by phosphomannomutase: MI149_07945, MI149_08425.
* D-Mannose 1-phosphate <=> GDP-mannose. GTP + D-Mannose 1-phosphate <=> Diphosphate + GDP-mannose (R00885, EC 2.7.7.13). Catalysed by mannose-1-phosphate guanylyltransferase: MI149_08385.
* Anthraniloyl-CoA <=> 2-Methylquinolin-4-ol. Anthraniloyl-CoA + 2 Malonyl-CoA <=> 2-Methylquinolin-4-ol + 3 CO2 + 3 CoA (R12049, EC 2.3.1.-). Catalysed by acyl carrier protein: MI149_03860, MI149_09095, MI149_12810, acpM (MI149_19445).
* Indoleglycerol phosphate <=> Indole. Indoleglycerol phosphate <=> Indole + D-Glyceraldehyde 3-phosphate (R02340, EC 4.2.1.20). Catalysed by tryptophan synthase alpha chain: trpA; tryptophan synthase beta chain: trpB.
* L-Methionine <=> S-Adenosyl-L-methionine. Orthophosphate + Diphosphate + S-Adenosyl-L-methionine <=> ATP + L-Methionine + H2O (R00177, EC 2.5.1.6). Catalysed by S-adenosylmethionine synthetase: metK (MI149_13840).
* L-4-Hydroxyphenylglycine + L-Arginine + L-Serine <=> Nocardicin G. 5 ATP + 3 L-4-Hydroxyphenylglycine + L-Arginine + L-Serine + H2O <=> 5 AMP + 5 Diphosphate + Nocardicin G + L-4-Hydroxyphenylglycyl-L-arginine (R10880). Catalysed by MbtH protein: MI149_02530.
* L-Aspartate <=> (2S)-2-Nitrobutanedioate. L-Aspartate + 3 NADPH + 3 H+ + 3 Oxygen <=> (2S)-2-Nitrobutanedioate + 3 NADP+ + 4 H2O (R12907, EC 1.14.13.248). Catalysed by L-aspartate N-monooxygenase (nitrosuccinate-forming): MI149_04810.
* (2S)-2-Nitrobutanedioate <=> Nitrite. (2S)-2-Nitrobutanedioate <=> Fumarate + Nitrite (R12947, EC 4.3.99.5). Catalysed by nitrosuccinate lyase: MI149_04805.
* Fe-coproporphyrin III <=> Heme. Fe-coproporphyrin III + 2 Hydrogen peroxide <=> Heme + 2 CO2 + 4 H2O (R11522, EC 1.3.98.5). Catalysed by hydrogen peroxide-dependent heme synthase: MI149_12555.
* L-Arogenate <=> L-Phenylalanine. L-Arogenate <=> L-Phenylalanine + H2O + CO2 (R00691, EC 4.2.1.51, 4.2.1.91). Catalysed by cyclohexadienyl dehydratase: MI149_16130; prephenate dehydratase: pheA.
* Lanosterol <=> 4,4-Dimethyl-5alpha-cholesta-8,14,24-trien-3beta-ol. Lanosterol + 6 Reduced ferredoxin + 6 H+ + 3 Oxygen <=> 4,4-Dimethyl-5alpha-cholesta-8,14,24-trien-3beta-ol + Formate + 6 Oxidized ferredoxin + 4 H2O (R12323, EC 1.14.15.36). Catalysed by sterol 14alpha-demethylase: MI149_25745.
* Acyl-carrier protein + Malonyl-CoA <=> Malonyl-[acyl-carrier protein]. Malonyl-CoA + Acyl-carrier protein <=> CoA + Malonyl-[acyl-carrier protein] (R01626, EC 2.3.1.39). Catalysed by [acyl-carrier-protein] S-malonyltransferase: MI149_19440.
* Links Long-chain acyl-[acyl-carrier protein] + Malonyl-[acyl-carrier protein] and Acyl-carrier protein + Long-chain 3-oxoacyl-[acyl-carrier protein]. Long-chain acyl-[acyl-carrier protein] + Malonyl-[acyl-carrier protein] <=> Long-chain 3-oxoacyl-[acyl-carrier protein] + CO2 + Acyl-carrier protein (R13258, EC 2.3.1.293). Catalysed by meromycolic acid 3-oxoacyl-[acyl-carrier protein] synthase I: kasA (MI149_19450).
* Links Very-long-chain acyl-[acyl-carrier protein] + Malonyl-[acyl-carrier protein] and Acyl-carrier protein + Very-long-chain 3-oxoacyl-[acyl-carrier protein]. Very-long-chain acyl-[acyl-carrier protein] + Malonyl-[acyl-carrier protein] <=> Very-long-chain 3-oxoacyl-[acyl-carrier protein] + CO2 + Acyl-carrier protein (R13262, EC 2.3.1.293). Catalysed by meromycolic acid 3-oxoacyl-[acyl-carrier protein] synthase I: kasA.
* Ultra-long-chain mono-unsaturated acyl-[acyl-carrier protein] + Malonyl-[acyl-carrier protein] <=> Ultra-long-chain mono-unsaturated 3-oxo-fatty acyl-[acyl-carrier protein]. Ultra-long-chain mono-unsaturated acyl-[acyl-carrier protein] + Malonyl-[acyl-carrier protein] <=> Ultra-long-chain mono-unsaturated 3-oxo-fatty acyl-[acyl-carrier protein] + CO2 + Acyl-carrier protein (R13266, EC 2.3.1.293). Catalysed by meromycolic acid 3-oxoacyl-[acyl-carrier protein] synthase I: kasA.
* Ultra-long-chain mono-unsaturated 3-oxo-fatty acyl-[acyl-carrier protein] <=> Ultra-long-chain mono-unsaturated (3R)-3-hydroxyacyl-[acyl-carrier protein]. Ultra-long-chain mono-unsaturated (3R)-3-hydroxyacyl-[acyl-carrier protein] + NADP+ <=> Ultra-long-chain mono-unsaturated 3-oxo-fatty acyl-[acyl-carrier protein] + NADPH + H+ (R13267, EC 1.1.1.-). Catalysed by meromycolic acid 3-oxoacyl-[acyl-carrier protein] reductase: fabG1 (MI149_14240).
* Ultra-long-chain mono-unsaturated (3R)-3-hydroxyacyl-[acyl-carrier protein] <=> Ultra-long-chain mono-unsaturated trans-2-enoyl-[acyl-carrier protein]. Ultra-long-chain mono-unsaturated (3R)-3-hydroxyacyl-[acyl-carrier protein] <=> Ultra-long-chain mono-unsaturated trans-2-enoyl-[acyl-carrier protein] + H2O (R13268, EC 4.2.1.-). Catalysed by meromycolic acid (3R)-3-hydroxyacyl-[acyl-carrier protein] dehydratase HadA: hadA (MI149_05365); meromycolic acid (3R)-3-hydroxyacyl-[acyl-carrier protein] dehydratase HadB: hadB (MI149_05370).
* Ultra-long-chain mono-unsaturated trans-2-enoyl-[acyl-carrier protein] <=> Ultra-long-chain mono-unsaturated acyl-[acyl-carrier protein]. Ultra-long-chain mono-unsaturated acyl-[acyl-carrier protein] + NAD+ <=> Ultra-long-chain mono-unsaturated trans-2-enoyl-[acyl-carrier protein] + NADH + H+ (R13269, EC 1.3.1.118). Catalysed by meromycolic acid enoyl-[acyl-carrier protein] reductase: inhA (MI149_14245).
* Ultra-long-chain di-unsaturated acyl-[acyl-carrier protein] + Malonyl-[acyl-carrier protein] <=> Ultra-long-chain di-unsaturated 3-oxo-fatty acyl-[acyl-carrier protein]. Ultra-long-chain di-unsaturated acyl-[acyl-carrier protein] + Malonyl-[acyl-carrier protein] <=> Ultra-long-chain di-unsaturated 3-oxo-fatty acyl-[acyl-carrier protein] + CO2 + Acyl-carrier protein (R13270, EC 2.3.1.294). Catalysed by meromycolic acid 3-oxoacyl-[acyl-carrier protein] synthase II: MI149_05220, kasB (MI149_19455).
* Ultra-long-chain di-unsaturated 3-oxo-fatty acyl-[acyl-carrier protein] <=> Ultra-long-chain di-unsaturated (3R)-3-hydroxyacyl-[acyl-carrier protein]. Ultra-long-chain di-unsaturated (3R)-3-hydroxyacyl-[acyl-carrier protein] + NADP+ <=> Ultra-long-chain di-unsaturated 3-oxo-fatty acyl-[acyl-carrier protein] + NADPH + H+ (R13271, EC 1.1.1.-). Catalysed by meromycolic acid 3-oxoacyl-[acyl-carrier protein] reductase: fabG1.
* Ultra-long-chain di-unsaturated (3R)-3-hydroxyacyl-[acyl-carrier protein] <=> Ultra-long-chain di-unsaturated trans-2-enoyl-[acyl-carrier protein]. Ultra-long-chain di-unsaturated (3R)-3-hydroxyacyl-[acyl-carrier protein] <=> Ultra-long-chain di-unsaturated trans-2-enoyl-[acyl-carrier protein] + H2O (R13272, EC 4.2.1.-). Catalysed by meromycolic acid (3R)-3-hydroxyacyl-[acyl-carrier protein] dehydratase HadB: hadB; meromycolic acid (3R)-3-hydroxyacyl-[acyl-carrier protein] dehydratase HadC: hadC (MI149_05375); meromycolic acid (3R)-3-hydroxyacyl-[acyl-carrier protein] dehydratase HadD: MI149_04300.
* Ultra-long-chain di-unsaturated trans-2-enoyl-[acyl-carrier protein] <=> Ultra-long-chain di-unsaturated acyl-[acyl-carrier protein]. Ultra-long-chain di-unsaturated acyl-[acyl-carrier protein] + NAD+ <=> Ultra-long-chain di-unsaturated trans-2-enoyl-[acyl-carrier protein] + NADH + H+ (R13273, EC 1.3.1.118). Catalysed by meromycolic acid enoyl-[acyl-carrier protein] reductase: inhA.
* Acetyl-CoA <=> Malonyl-CoA. ATP + Acetyl-CoA + HCO3- <=> ADP + Orthophosphate + Malonyl-CoA (R00742, EC 6.4.1.2). Catalysed by acetyl-CoA carboxylase biotin carboxyl carrier protein: MI149_08670; acetyl-CoA/propionyl-CoA/long-chain acyl-CoA carboxylase, biotin carboxylase, biotin carboxyl carrier protein: MI149_08220; acetyl-CoA/propionyl-CoA carboxylase carboxyl transferase subunit: MI149_19460.
* Acetaldehyde <=> Acetate. Acetaldehyde + NAD+ + H2O <=> Acetate + NADH + H+ (R00710, EC 1.2.1.3). Catalysed by aldehyde dehydrogenase (NAD+): MI149_01480, MI149_02045, MI149_15460, MI149_16915, MI149_17410, MI149_19345, MI149_21760, MI149_22020, MI149_23730, MI149_25050, MI149_25725.
* Acetate <=> Acetyl-CoA. ATP + Acetate + CoA <=> AMP + Diphosphate + Acetyl-CoA (R00235, EC 6.2.1.1). Catalysed by acetyl-CoA synthetase: acsA (MI149_12830), acs (MI149_26860).
* Propanoyl-CoA + Acetyl-CoA <=> 2-Methylacetoacetyl-CoA. Propanoyl-CoA + Acetyl-CoA <=> CoA + 2-Methylacetoacetyl-CoA (R00927, EC 2.3.1.16). Catalysed by acetyl-CoA acyltransferase: MI149_06435, MI149_06900, MI149_13495, MI149_15980, MI149_21880, MI149_21945.
* Acetaldehyde <=> Acetate. Acetaldehyde + NADP+ + H2O <=> Acetate + NADPH + H+ (R00711, EC 1.2.1.-). Catalysed by aldehyde dehydrogenase: MI149_04020, MI149_24905.
* Malonyl-CoA <=> Dodecanoyl-[acyl-carrier protein]. Malonyl-CoA + Acetyl-CoA <=> Dodecanoyl-[acyl-carrier protein] (R11671). Catalysed by 3-oxoacyl-[acyl-carrier protein] reductase: MI149_00890, MI149_00985, MI149_02165, MI149_06715, MI149_09665, MI149_15480, MI149_24185, MI149_24585, fabG (MI149_24650), fabG (MI149_25210), MI149_26300, MI149_27120; [acyl-carrier-protein] S-malonyltransferase: MI149_19440.
* Phosphoenolpyruvate + Glycerone <=> Pyruvate + Glycerone phosphate (R01012, EC 2.7.1.121). Catalysed by phosphoenolpyruvate---glycerone phosphotransferase subunit DhaK: dhaK (MI149_09395).
* Pyruvate <=> Phosphoenolpyruvate. ATP + Pyruvate + H2O <=> AMP + Phosphoenolpyruvate + Orthophosphate (R00199, EC 2.7.9.2). Catalysed by pyruvate, water dikinase: ppsA (MI149_12700).
* Pyruvate <=> Phosphoenolpyruvate. ATP + Pyruvate <=> ADP + Phosphoenolpyruvate (R00200, EC 2.7.1.40). Catalysed by pyruvate kinase: pyk (MI149_18455), MI149_18740.
* Pyruvate <=> Acetyl-CoA. Pyruvate + CoA + NAD+ <=> Acetyl-CoA + CO2 + NADH + H+ (R00209, EC 1.2.1.104). Catalysed by pyruvate dehydrogenase E1 component subunit alpha: pdhA (MI149_12825); pyruvate dehydrogenase E1 component subunit beta: MI149_12820; pyruvate dehydrogenase E1 component: aceE (MI149_19430); dihydrolipoyl dehydrogenase: lpdA; pyruvate dehydrogenase E2 component (dihydrolipoyllysine-residue acetyltransferase): MI149_12815, sucB (MI149_19090).
* Pyruvate <=> Acetyl-CoA. 2 Reduced ferredoxin + Acetyl-CoA + CO2 + 2 H+ <=> 2 Oxidized ferredoxin + Pyruvate + CoA (R01196, EC 1.2.7.11). Catalysed by 2-oxoglutarate/2-oxoacid ferredoxin oxidoreductase subunit alpha: MI149_20500; 2-oxoglutarate/2-oxoacid ferredoxin oxidoreductase subunit beta: MI149_20495.
* Oxaloacetate <=> Phosphoenolpyruvate. GTP + Oxaloacetate <=> GDP + Phosphoenolpyruvate + CO2 (R00431, EC 4.1.1.32). Catalysed by phosphoenolpyruvate carboxykinase (GTP): MI149_01890.
* Oxaloacetate <=> Phosphoenolpyruvate. ITP + Oxaloacetate <=> IDP + Phosphoenolpyruvate + CO2 (R00726, EC 4.1.1.32). Catalysed by phosphoenolpyruvate carboxykinase (GTP): MI149_01890.
* Sinapyl alcohol <=> Syringyl lignin (R03919, EC 1.11.1.21). Catalysed by catalase-peroxidase: katG (MI149_16260).
* Dopamine <=> 3,4-Dihydroxyphenylacetaldehyde. Dopamine + H2O + Oxygen <=> 3,4-Dihydroxyphenylacetaldehyde + Ammonia + Hydrogen peroxide (R04300, EC 1.4.3.21, 1.4.3.4). Catalysed by monoamine oxidase: MI149_09170, MI149_20720, MI149_27525; primary-amine oxidase: MI149_11430.
* L-Tyrosine <=> 3-(4-Hydroxyphenyl)pyruvate. L-Tyrosine + 2-Oxoglutarate <=> 3-(4-Hydroxyphenyl)pyruvate + L-Glutamate (R00734, EC 2.6.1.9). Catalysed by histidinol-phosphate aminotransferase: MI149_06095, MI149_14640, hisC.
* Coniferyl alcohol <=> Guaiacyl lignin (R02596, EC 1.11.1.21). Catalysed by catalase-peroxidase: katG.
* 4-Coumaryl alcohol <=> p-Hydroxyphenyl lignin (R04007, EC 1.11.1.21). Catalysed by catalase-peroxidase: katG.
* Isopentenyl diphosphate + Geranyl diphosphate <=> 2-cis,6-trans-Farnesyl diphosphate. Geranyl diphosphate + Isopentenyl diphosphate <=> 2-cis,6-trans-Farnesyl diphosphate + Diphosphate (R08528, EC 2.5.1.68). Catalysed by short-chain Z-isoprenyl diphosphate synthase: MI149_06600.
* 2-cis,6-trans-Farnesyl diphosphate <=> trans,octacis-Decaprenyl diphosphate. 2-cis,6-trans-Farnesyl diphosphate + 7 Isopentenyl diphosphate <=> trans,octacis-Decaprenyl diphosphate + 7 Diphosphate (R09244, EC 2.5.1.86). Catalysed by trans,polycis-decaprenyl diphosphate synthase: MI149_20015.
* Dimethylallyl diphosphate <=> tRNA containing 6-isopentenyladenosine. Dimethylallyl diphosphate + tRNA adenine <=> Diphosphate + tRNA containing 6-isopentenyladenosine (R01122, EC 2.5.1.75). Catalysed by tRNA dimethylallyltransferase: miaA (MI149_12305).
* Dimethylallyl diphosphate <=> 1-Hydroxy-2-methyl-2-butenyl 4-diphosphate. Dimethylallyl diphosphate + 2 Oxidized ferredoxin + H2O <=> 1-Hydroxy-2-methyl-2-butenyl 4-diphosphate + 2 Reduced ferredoxin + 2 H+ (R08210, EC 1.17.7.4). Catalysed by 4-hydroxy-3-methylbut-2-en-1-yl diphosphate reductase: MI149_06775.
* Menaquinone <=> Menaquinol. Menaquinone + H+ + NADH <=> Menaquinol + NAD+ (R02964, EC 1.6.5.2). Catalysed by NAD(P)H dehydrogenase (quinone): MI149_14730.
* Isochorismate <=> Salicylate. Isochorismate <=> Salicylate + Pyruvate (R06602, EC 4.2.99.21). Catalysed by salicylate synthetase: MI149_02500.
* Phylloquinol <=> Phylloquinone. Phylloquinone + NADH + H+ <=> Phylloquinol + NAD+ (R03816, EC 1.6.5.2). Catalysed by NAD(P)H dehydrogenase (quinone): MI149_14730.
* Diacetyl <=> (S)-Acetoin. Diacetyl + NADH + H+ <=> (S)-Acetoin + NAD+ (R09078, EC 1.1.1.304). Catalysed by meso-butanediol dehydrogenase / (S,S)-butanediol dehydrogenase / diacetyl reductase: MI149_04010; meso-butanediol dehydrogenase / (S,S)-butanediol dehydrogenase / diacetyl reductase: MI149_19675.
* L-Valine <=> 3-Methyl-2-oxobutanoic acid. L-Valine + Pyruvate <=> 3-Methyl-2-oxobutanoic acid + L-Alanine (R01215, EC 2.6.1.66). Catalysed by alanine-synthesizing transaminase: MI149_02915, MI149_09130.
* 2-Oxoglutarate <=> Succinyl-CoA. 2 Reduced ferredoxin + Succinyl-CoA + CO2 + 2 H+ <=> 2 Oxidized ferredoxin + 2-Oxoglutarate + CoA (R01197, EC 1.2.7.11, 1.2.7.3). Catalysed by 2-oxoglutarate/2-oxoacid ferredoxin oxidoreductase subunit alpha: MI149_20500; 2-oxoglutarate/2-oxoacid ferredoxin oxidoreductase subunit beta: MI149_20495.
* 2-Oxoglutarate <=> Succinyl-CoA. 2-Oxoglutarate + CoA + NAD+ <=> Succinyl-CoA + CO2 + NADH + H+ (R08549, EC 1.2.1.105). Catalysed by dihydrolipoyl dehydrogenase: lpdA; multifunctional 2-oxoglutarate metabolism enzyme: MI149_22970.
* L-Glutamate <=> 2-Oxoglutarate. 2 L-Glutamate + NADP+ <=> L-Glutamine + 2-Oxoglutarate + NADPH + H+ (R00114, EC 1.4.1.13). Catalysed by glutamate synthase (NADPH) large chain: gltB (MI149_18465), gltB (MI149_28280); glutamate synthase (NADPH) small chain: MI149_18460, MI149_28275.
* L-Glutamate <=> L-Glutamyl 5-phosphate. ATP + L-Glutamate <=> ADP + L-Glutamyl 5-phosphate (R00239, EC 2.7.2.11). Catalysed by glutamate 5-kinase: proB (MI149_20420).
* L-Glutamate <=> N-Acetyl-L-glutamate. Acetyl-CoA + L-Glutamate <=> CoA + N-Acetyl-L-glutamate (R00259, EC 2.3.1.1). Catalysed by amino-acid N-acetyltransferase: MI149_12185; glutamate N-acetyltransferase / amino-acid N-acetyltransferase: argJ (MI149_17965); N-acetylglutamate synthase: MI149_03715.
* N-Acetyl-L-glutamate <=> N-Acetyl-L-glutamate 5-phosphate. ATP + N-Acetyl-L-glutamate <=> ADP + N-Acetyl-L-glutamate 5-phosphate (R02649, EC 2.7.2.8). Catalysed by acetylglutamate kinase: argB (MI149_17960).
* L-Glutamate + L-Aspartate 4-semialdehyde <=> 2-Oxoglutarate + L-2,4-Diaminobutanoate (R06977, EC 2.6.1.76). Catalysed by diaminobutyrate-2-oxoglutarate transaminase: ectB (MI149_06345).
* Uroporphyrinogen I <=> Coproporphyrinogen I. Uroporphyrinogen I <=> Coproporphyrinogen I + 4 CO2 (R04972, EC 4.1.1.37). Catalysed by uroporphyrinogen decarboxylase: hemE.
* Coproporphyrinogen III <=> Coproporphyrin III. Coproporphyrinogen III + 3 Oxygen <=> Coproporphyrin III + 3 Hydrogen peroxide (R04178, EC 1.3.3.15). Catalysed by protoporphyrinogen/coproporphyrinogen III oxidase: MI149_12550.
* Protoporphyrin <=> Magnesium protoporphyrin. ATP + Protoporphyrin + Magnesium cation + H2O <=> ADP + Orthophosphate + Magnesium protoporphyrin + 2 H+ (R03877, EC 6.6.1.1). Catalysed by magnesium chelatase subunit D: MI149_11790; magnesium chelatase subunit I: MI149_24070.
* Heme <=> Heme O. Heme + H2O + trans,trans-Farnesyl diphosphate <=> Heme O + Diphosphate (R07411, EC 2.5.1.141). Catalysed by heme o synthase: MI149_14095.
* Heme O <=> Heme A. Heme O + H2O + 2 Acceptor <=> Heme A + 2 Reduced acceptor (R07412, EC 1.17.99.9). Catalysed by heme a synthase: MI149_14110.
* Heme <=> Biliverdin-IX-delta. Heme + 3 Reduced acceptor + 3 Oxygen <=> Biliverdin-IX-delta + CO + Fe2+ + 3 Acceptor + 3 H2O (R11816, EC 1.14.99.58). Catalysed by heme oxygenase (biliverdin-IX-beta and delta-forming): MI149_01065.
* 3-Phospho-D-glycerate <=> 3-Phospho-D-glyceroyl phosphate. ATP + 3-Phospho-D-glycerate <=> ADP + 3-Phospho-D-glyceroyl phosphate (R01512, EC 2.7.2.3). Catalysed by phosphoglycerate kinase: MI149_14030.
* 3-Phospho-D-glycerate <=> 3-Phosphonooxypyruvate. 3-Phospho-D-glycerate + NAD+ <=> 3-Phosphonooxypyruvate + NADH + H+ (R01513, EC 1.1.1.95). Catalysed by D-3-phosphoglycerate dehydrogenase / 2-oxoglutarate reductase: serA (MI149_10940).
* L-Serine <=> Pyruvate. L-Serine <=> Pyruvate + Ammonia (R00220, EC 4.3.1.19). Catalysed by threonine dehydratase: ilvA (MI149_14515).
* L-Serine <=> O-Phospho-L-serine. O-Phospho-L-serine + H2O <=> L-Serine + Orthophosphate (R00582, EC 3.1.3.3). Catalysed by phosphoserine phosphatase: serB (MI149_09570).
* O-Phospho-L-serine <=> 3-Phosphonooxypyruvate. O-Phospho-L-serine + 2-Oxoglutarate <=> 3-Phosphonooxypyruvate + L-Glutamate (R04173, EC 2.6.1.52). Catalysed by phosphoserine aminotransferase: serC (MI149_24740).
* L-Serine <=> L-Cysteine. L-Serine + Hydrogen sulfide <=> L-Cysteine + H2O (R00891, EC 4.2.1.22). Catalysed by cystathionine beta-synthase: MI149_06540.
* L-Serine <=> L-Cystathionine. L-Serine + L-Homocysteine <=> L-Cystathionine + H2O (R01290, EC 4.2.1.22). Catalysed by cystathionine beta-synthase: MI149_06540.
* L-Cystathionine <=> L-Cysteine. L-Cystathionine + H2O <=> L-Cysteine + Ammonia + 2-Oxobutanoate (R01001, EC 4.4.1.1). Catalysed by cystathionine gamma-lyase: MI149_11020.
* L-Homocysteine <=> L-Methionine. 5-Methyltetrahydrofolate + L-Homocysteine <=> Tetrahydrofolate + L-Methionine (R00946, EC 2.1.1.13). Catalysed by 5-methyltetrahydrofolate--homocysteine methyltransferase: metH (MI149_18570).
* 2-(2'-Methylthio)ethylmalic acid <=> 3-(2'-Methylthio)ethylmalic acid (R08620, EC 4.2.1.170). Catalysed by 3-isopropylmalate/(R)-2-methylmalate dehydratase large subunit: leuC.
* 2-Oxo-5-methylthiopentanoic acid <=> Homomethionine. 2-Oxo-5-methylthiopentanoic acid + L-Amino acid <=> Homomethionine + 2-Oxo acid (R08622, EC 2.6.1.-). Catalysed by branched-chain amino acid aminotransferase: MI149_04800, MI149_19065.
* D-Glycerate <=> 2-Phospho-D-glycerate. D-Glycerate + ATP <=> 2-Phospho-D-glycerate + ADP (R08572, EC 2.7.1.165). Catalysed by glycerate 2-kinase: MI149_19035.
* 2-Phospho-D-glycerate <=> Phosphoenolpyruvate. 2-Phospho-D-glycerate <=> Phosphoenolpyruvate + H2O (R00658, EC 4.2.1.11). Catalysed by enolase 1/2/3: eno (MI149_23540).
* 2-Phospho-D-glycerate <=> 3-Phospho-D-glycerate (R01518, EC 5.4.2.11). Catalysed by 2,3-bisphosphoglycerate-dependent phosphoglycerate mutase: MI149_04190.
* Ammonia <=> Carbamoyl phosphate. ATP + Ammonia + HCO3- <=> ADP + Carbamoyl phosphate + H2O (R00150, EC 2.7.2.2). Catalysed by carbamate kinase: MI149_21120.
* Ammonia <=> L-Glutamine. L-Glutamine + H2O <=> L-Glutamate + Ammonia (R00256, EC 3.5.1.2, 6.3.5.5). Catalysed by carbamoyl-phosphate synthase large subunit: carB; carbamoyl-phosphate synthase small subunit: carA; phosphoribosylformylglycinamidine synthase subunit PurQ / glutaminase: purQ (MI149_25480).
* L-Proline <=> (S)-1-Pyrroline-5-carboxylate. L-Proline + NAD+ <=> (S)-1-Pyrroline-5-carboxylate + NADH + H+ (R01248, EC 1.5.1.2). Catalysed by pyrroline-5-carboxylate reductase: proC (MI149_04275).
* L-Proline <=> (S)-1-Pyrroline-5-carboxylate. L-Proline + NADP+ <=> (S)-1-Pyrroline-5-carboxylate + NADPH + H+ (R01251, EC 1.5.1.2). Catalysed by pyrroline-5-carboxylate reductase: proC.
* L-Proline <=> (S)-1-Pyrroline-5-carboxylate. L-Proline + Quinone <=> (S)-1-Pyrroline-5-carboxylate + Hydroquinone (R01253, EC 1.5.5.2). Catalysed by proline dehydrogenase: MI149_23235.
* ATP + Glycerol <=> ADP + sn-Glycerol 3-phosphate (R00847, EC 2.7.1.30). Catalysed by glycerol kinase: MI149_11755, glpK (MI149_27140).
* Links sn-Glycerol 3-phosphate and Glycerol. sn-Glycerol 3-phosphate + H2O <=> Glycerol + Orthophosphate (R00841, EC 3.1.3.21). Catalysed by glycerol-1-phosphatase: MI149_10830, MI149_17840.
* Links 1-Acylglycerol and Glycerol. 1-Acylglycerol + H2O <=> Glycerol + Fatty acid (R01351, EC 3.1.1.23). Catalysed by acylglycerol lipase: MI149_01705.
* Links D-Glyceraldehyde and D-Glycerate. D-Glyceraldehyde + NAD+ + H2O <=> D-Glycerate + NADH + H+ (R01752, EC 1.2.1.3). Catalysed by aldehyde dehydrogenase (NAD+): MI149_01480, MI149_02045, MI149_15460, MI149_16915, MI149_17410, MI149_19345, MI149_21760, MI149_22020, MI149_23730, MI149_25050, MI149_25725.
* Links Triacylglycerol and 1,2-Diacyl-sn-glycerol. Triacylglycerol + H2O <=> 1,2-Diacyl-sn-glycerol + Fatty acid (R02250, EC 3.1.1.3). Catalysed by triacylglycerol lipase: MI149_07760, MI149_07765, MI149_26990.
* Phosphatidate <=> CDP-diacylglycerol. CDP-diacylglycerol + H2O <=> CMP + Phosphatidate (R01797, EC 3.6.1.26). Catalysed by CDP-diacylglycerol pyrophosphatase: MI149_16330.
* CDP-diacylglycerol <=> Phosphatidylserine. CDP-diacylglycerol + L-Serine <=> CMP + Phosphatidylserine (R01800, EC 2.7.8.8). Catalysed by CDP-diacylglycerol---serine O-phosphatidyltransferase: pssA (MI149_03820).
* Phosphatidylserine <=> Phosphatidylethanolamine. Phosphatidylserine <=> Phosphatidylethanolamine + CO2 (R02055, EC 4.1.1.65). Catalysed by phosphatidylserine decarboxylase: MI149_03825.
* Phosphatidate <=> CDP-diacylglycerol. CTP + Phosphatidate <=> Diphosphate + CDP-diacylglycerol (R01799, EC 2.7.7.41). Catalysed by phosphatidate cytidylyltransferase: MI149_11460.
* Phosphatidate <=> 1-Acyl-sn-glycerol 3-phosphate. Phosphatidate + CoA <=> 1-Acyl-sn-glycerol 3-phosphate + Acyl-CoA (R02241, EC 2.3.1.51). Catalysed by 1-acyl-sn-glycerol-3-phosphate acyltransferase: MI149_18905.
* 1,2-Diacyl-sn-glycerol <=> Phosphatidate. ATP + 1,2-Diacyl-sn-glycerol <=> ADP + Phosphatidate (R02240, EC 2.7.1.107). Catalysed by diacylglycerol kinase (ATP): MI149_19480.
* Links Triacylglycerol and 1,2-Diacyl-sn-glycerol. Triacylglycerol + CoA <=> 1,2-Diacyl-sn-glycerol + Acyl-CoA (R02251, EC 2.3.1.20). Catalysed by wax synthase / diacylglycerol O-acyltransferase: MI149_00930, MI149_01965, MI149_07055, MI149_08595, MI149_12805, MI149_19180, MI149_20880, MI149_22685, MI149_27555; diacylglycerol O-acyltransferase / trehalose O-mycolyltransferase / mycolyltransferase Ag85: MI149_09850, MI149_10595, MI149_16845, MI149_25035, MI149_28000, MI149_28005, MI149_28465.
* ADP <=> ATP. ATP + NDP <=> ADP + Nucleoside triphosphate (R00331, EC 2.7.4.6). Catalysed by nucleoside-diphosphate kinase: ndk (MI149_20445).
* L-Ornithine <=> L-Glutamate 5-semialdehyde. L-Ornithine + 2-Oxoglutarate <=> L-Glutamate 5-semialdehyde + L-Glutamate (R00667, EC 2.6.1.13). Catalysed by ornithine--oxo-acid transaminase: rocD (MI149_05765).
* L-Glutamate 5-semialdehyde <=> L-Glutamyl 5-phosphate. L-Glutamate 5-semialdehyde + Orthophosphate + NADP+ <=> L-Glutamyl 5-phosphate + NADPH + H+ (R03313, EC 1.2.1.41). Catalysed by glutamate-5-semialdehyde dehydrogenase: MI149_20320.
* N-Acetyl-L-glutamate 5-semialdehyde <=> N-Acetyl-L-glutamate 5-phosphate. N-Acetyl-L-glutamate 5-semialdehyde + Orthophosphate + NADP+ <=> N-Acetyl-L-glutamate 5-phosphate + NADPH + H+ (R03443, EC 1.2.1.38). Catalysed by N-acetyl-gamma-glutamyl-phosphate reductase: argC (MI149_17970).
* N-Methylputrescine <=> 1-Methylpyrrolinium. N-Methylputrescine + Oxygen + H+ <=> 1-Methylpyrrolinium + Hydrogen peroxide + Ammonia (R04027, EC 1.4.3.21). Catalysed by primary-amine oxidase: MI149_11430.
* sn-Glycerol 3-phosphate <=> Glycerone phosphate. sn-Glycerol 3-phosphate + NAD+ <=> Glycerone phosphate + NADH + H+ (R00842, EC 1.1.1.94). Catalysed by glycerol-3-phosphate dehydrogenase (NAD(P)+): MI149_04750, MI149_11015.
* sn-Glycerol 3-phosphate <=> Glycerone phosphate. sn-Glycerol 3-phosphate + NADP+ <=> Glycerone phosphate + NADPH + H+ (R00844, EC 1.1.1.94). Catalysed by glycerol-3-phosphate dehydrogenase (NAD(P)+): MI149_04750, MI149_11015.
